1196177.3 (emmamglass/PATHGENN): Limonene and pinene degradation
Organism: Listeria monocytogenes serotype 1/2a str. 95-0093
6 reactions and 5 genes.
The model file names no subsystems; reactions are grouped by the subsystem or pathway that their identifiers have in BiGG, VMH, KEGG or MetaCyc, so a group may be only a fragment of its pathway.
Identifiers like brc:BCCGELA001_30945 are KEGG genes, often of other species, which seem to stand in for this genome's matching genes.

- (4S,7R)-4-Isopropenyl-7-methyl-2-oxo-oxepanone + H2O => (3S)-6-Hydroxy-3-isopropenyl-heptanoate + H+ in the cytosol. 4-isopropenyl-7-methyloxepan-2-one lactonohydrolase (EC 3.1.1.83), encoded by brc:BCCGELA001_30945 or lmoi:VV02_16325 or dal:Dalk_2056.
- Perillyl alcohol + NAD <=> Perillaldehyde + NADH + H+ in the cytosol. Perillyl-alcohol:NAD+ oxidoreductase (EC 1.1.1.144), encoded by ag:AAC25032.
- (+)-Limonene + NADPH + O2 + H+ => Limonene oxide + H2O + NADP in the cytosol. limonene,NADPH:oxygen oxidoreductase (EC 1.14.13.107), encoded by thaa:CFI11_01855.
- NADH + O2 + H+ + Limonene => (4S)-Limonene-1,2-epoxide + H2O + NAD in the cytosol. (S)-limonene,NADH:oxygen oxidoreductase (EC 1.14.13.107), encoded by thaa:CFI11_01855.
- NADH + O2 + H+ + (+)-Limonene => H2O + NAD + Limonene oxide in the cytosol. Limonene 1,2-Monooxygenase (EC 1.14.13.107), encoded by thaa:CFI11_01855.
- NADPH + O2 + H+ + Limonene => H2O + NADP + (4S)-Limonene-1,2-epoxide in the cytosol. (S)-limonene,NADPH:oxygen oxidoreductase (EC 1.14.13.107), encoded by thaa:CFI11_01855.

Genes: brc:BCCGELA001_30945, lmoi:VV02_16325, dal:Dalk_2056, ag:AAC25032, thaa:CFI11_01855